One subsystem of . (ModelSEED/MicrobiomeNotebooks), a genome-scale metabolic model of an organism or community that the file does not name: 10 reactions and 7 genes.
The model file names no subsystems; reactions are grouped by the subsystem or pathway that their identifiers have in BiGG, VMH, KEGG or MetaCyc, so a group may be only a fragment of its pathway.

1. pyridoxine 5'-phosphate synthase, EC 2.6.99.2
   1-deoxy-D-xylulose5-phosphate + 3-Amino-2-oxopropyl phosphate → 2 H2O + Phosphate + H+ + Pyridoxine phosphate  (cytosol)
   Genes: OHCFJE_09795

2. Pyridoxine 5-phosphate:oxygen oxidoreductase (deaminating), EC 1.4.3.5
   O2 + Pyridoxine phosphate → Pyridoxal phosphate + H2O2  (cytosol)
   Genes: OHCFJE_15790

3. NAD-dependent threonine 4-phosphate dehydrogenase, EC 1.1.1.262
   NAD + 4-(Phosphonooxy)-threonine ⇌ NADH + H+ + 2-Amino-3-oxo-4-phosphonooxybutyrate  (cytosol)
   Genes: OHCFJE_13880

4. 4-phospho-D-erythronate:NAD+ 2-oxidoreductase, EC 1.1.1.290
   NAD + 4-Phosphoerythronate ⇌ NADH + H+ + 2-Oxo-3-hydroxy-4-phosphobutanoate  (cytosol)
   Genes: OHCFJE_06955

5. O-Phospho-4-hydroxy-L-threonine:2-oxoglutarate aminotransferase, EC 2.6.1.52
   2-Oxoglutarate + 4-(Phosphonooxy)-threonine ⇌ L-Glutamate + 2-Oxo-3-hydroxy-4-phosphobutanoate  (cytosol)
   Genes: OHCFJE_17550

6. ATP:pyridoxal 5'-phosphotransferase, EC 2.7.1.35
   ATP + Pyridoxal → ADP + Pyridoxal phosphate + H+  (cytosol)
   Genes: OHCFJE_07585

7. O-Phospho-4-hydroxy-L-threonine phospho-lyase (adding water), EC 4.2.3.1
   H2O + 4-(Phosphonooxy)-threonine → Phosphate + 4-Hydroxy-L-threonine  (cytosol)
   Genes: OHCFJE_11365

8. ATP:pyridoxine 5'-phosphotransferase, EC 2.7.1.-, 2.7.1.35
   ATP + Pyridoxol → ADP + H+ + Pyridoxine phosphate  (cytosol)
   Genes: OHCFJE_07585

9. ATP:pyridoxal 5'-phosphotransferase, EC 2.7.1.35
   ATP + PM → ADP + H+ + Pyridoxamine phosphate  (cytosol)
   Genes: OHCFJE_07585

10. Pyridoxamine-5'-phosphate:oxygen oxidoreductase (deaminating), EC 1.4.3.5
   H2O + O2 + Pyridoxamine phosphate → NH3 + Pyridoxal phosphate + H2O2  (cytosol)
   Genes: OHCFJE_15790

Genes: OHCFJE_09795, OHCFJE_15790, OHCFJE_13880, OHCFJE_06955, OHCFJE_07585, OHCFJE_11365, OHCFJE_17550

Subsystem: Vitamin B6 metabolism